Fatty acid synthesis in Escherichia coli O104 H4 str LB226692 (part 2 of 2)
Subsystem of AGORA2 Escherichia coli O104 H4 str LB226692, a genome-scale metabolic model of Escherichia coli O104 H4 str LB226692, version 2.01. It holds 127 reactions and 8 genes.

63. 4-methyl-3-hydroxy-hexanoyl-ACP hydro-lyase (3HAD4M6), EC 4.2.1.59
   4-methyl-3-hydroxy-hexanoyl-ACP -> 4-methyl-trans-hex-2-enoyl-ACP + Water  (cytosol)

64. 4-methyl-trans-hex-2-enoyl-ACPNAD+ oxidoreductase (A-specific) (EAR4M6x), EC 1.3.1.9
   4-methyl-trans-hex-2-enoyl-ACP + proton + Nicotinamide adenine dinucleotide - reduced -> 4-methyl-hexanoyl-ACP + Nicotinamide adenine dinucleotide  (cytosol)
   Genes: Escherichia_coli_O104_H4_str_LB226692__.RAST.CDS.4326

65. 4-methyl-hexanoyl-ACPmalonyl-[acyl-carrier-protein] C-acyltransferase (decarboxylating) (3OAS4M6), EC 2.3.1.41
   4-methyl-hexanoyl-ACP + proton + Malonyl-[acyl-carrier protein] -> 6-methyl-3-oxo-octanoyl-ACP + acyl carrier protein + Carbon dioxide  (cytosol)
   Genes: Escherichia_coli_O104_H4_str_LB226692__.RAST.CDS.4581 and Escherichia_coli_O104_H4_str_LB226692__.RAST.CDS.4577

66. 6-methyl-3-oxo-octanoyl-ACPNADP+ oxidoreductase (3OAR6M8), EC 1.1.1.100
   6-methyl-3-oxo-octanoyl-ACP + proton + Nicotinamide adenine dinucleotide phosphate - reduced <-> 6-methyl-3-hydroxy-octanoyl-ACP + Nicotinamide adenine dinucleotide phosphate  (cytosol)
   Genes: Escherichia_coli_O104_H4_str_LB226692__.RAST.CDS.4579

67. 6-methyl-3-hydroxy-octanoyl-ACP hydro-lyase (3HAD6M8), EC 4.2.1.59
   6-methyl-3-hydroxy-octanoyl-ACP -> 6-methyl-trans-oct-2-enoyl-ACP + Water  (cytosol)

68. 6-methyl-trans-oct-2-enoyl-ACPNAD+ oxidoreductase (A-specific) (EAR6M8x), EC 1.3.1.9
   6-methyl-trans-oct-2-enoyl-ACP + proton + Nicotinamide adenine dinucleotide - reduced -> 6-methyl-octanoyl-ACP + Nicotinamide adenine dinucleotide  (cytosol)
   Genes: Escherichia_coli_O104_H4_str_LB226692__.RAST.CDS.4326

69. 6-methyl-octanoyl-ACPmalonyl-[acyl-carrier-protein] C-acyltransferase (decarboxylating) (3OAS6M8), EC 2.3.1.41
   6-methyl-octanoyl-ACP + proton + Malonyl-[acyl-carrier protein] -> 8-methyl-3-oxo-decanoyl-ACP + acyl carrier protein + Carbon dioxide  (cytosol)
   Genes: Escherichia_coli_O104_H4_str_LB226692__.RAST.CDS.4581 and Escherichia_coli_O104_H4_str_LB226692__.RAST.CDS.4577

70. 8-methyl-3-oxo-decanoyl-ACPNADP+ oxidoreductase (3OAR8M10), EC 1.1.1.100
   8-methyl-3-oxo-decanoyl-ACP + proton + Nicotinamide adenine dinucleotide phosphate - reduced <-> 8-methyl-3-hydroxy-decanoyl-ACP + Nicotinamide adenine dinucleotide phosphate  (cytosol)
   Genes: Escherichia_coli_O104_H4_str_LB226692__.RAST.CDS.4579

71. 8-methyl-3-hydroxy-decanoyl-ACP hydro-lyase (3HAD8M10), EC 4.2.1.59
   8-methyl-3-hydroxy-decanoyl-ACP -> 8-methyl-trans-dec-2-enoyl-ACP + Water  (cytosol)

72. 8-methyl-trans-dec-2-enoyl-ACPNAD+ oxidoreductase (A-specific) (EAR8M10x), EC 1.3.1.9
   8-methyl-trans-dec-2-enoyl-ACP + proton + Nicotinamide adenine dinucleotide - reduced -> 8-methyl-decanoyl-ACP + Nicotinamide adenine dinucleotide  (cytosol)
   Genes: Escherichia_coli_O104_H4_str_LB226692__.RAST.CDS.4326

73. 8-methyl-decanoyl-ACPmalonyl-[acyl-carrier-protein] C-acyltransferase (decarboxylating) (3OAS8M10), EC 2.3.1.41
   8-methyl-decanoyl-ACP + proton + Malonyl-[acyl-carrier protein] -> 10-methyl-3-oxo-dodecanoyl-ACP + acyl carrier protein + Carbon dioxide  (cytosol)
   Genes: Escherichia_coli_O104_H4_str_LB226692__.RAST.CDS.4577 and Escherichia_coli_O104_H4_str_LB226692__.RAST.CDS.4581

74. 10-methyl-3-oxo-dodecanoyl-ACPNADP+ oxidoreductase (3OAR10M12), EC 1.1.1.100
   10-methyl-3-oxo-dodecanoyl-ACP + proton + Nicotinamide adenine dinucleotide phosphate - reduced <-> 10-methyl-3-hydroxy-dodecanoyl-ACP + Nicotinamide adenine dinucleotide phosphate  (cytosol)
   Genes: Escherichia_coli_O104_H4_str_LB226692__.RAST.CDS.4579

75. 10-methyl-3-hydroxy-dodecanoyl-ACP hydro-lyase (3HAD10M12), EC 4.2.1.59
   10-methyl-3-hydroxy-dodecanoyl-ACP -> 10-methyl-trans-dodec-2-enoyl-ACP + Water  (cytosol)

76. 10-methyl-trans-dodec-2-enoyl-ACPNAD+ oxidoreductase (A-specific) (EAR10M12x), EC 1.3.1.9
   10-methyl-trans-dodec-2-enoyl-ACP + proton + Nicotinamide adenine dinucleotide - reduced -> 10-methyl-dodecanoyl-ACP + Nicotinamide adenine dinucleotide  (cytosol)
   Genes: Escherichia_coli_O104_H4_str_LB226692__.RAST.CDS.4326

77. 4-methyl-pentanoyl-ACPmalonyl-[acyl-carrier-protein] C-acyltransferase (decarboxylating) (3OAS4M5), EC 2.3.1.41
   4-methyl-pentanoyl-ACP + proton + Malonyl-[acyl-carrier protein] -> 6-methyl-3-oxo-heptanoyl-ACP + acyl carrier protein + Carbon dioxide  (cytosol)
   Genes: Escherichia_coli_O104_H4_str_LB226692__.RAST.CDS.4581 and Escherichia_coli_O104_H4_str_LB226692__.RAST.CDS.4577

78. 6-methyl-3-oxo-heptanoyl-ACPNADP+ oxidoreductase (3OAR6M7), EC 1.1.1.100
   6-methyl-3-oxo-heptanoyl-ACP + proton + Nicotinamide adenine dinucleotide phosphate - reduced <-> 6-methyl-3-hydroxy-heptanoyl-ACP + Nicotinamide adenine dinucleotide phosphate  (cytosol)
   Genes: Escherichia_coli_O104_H4_str_LB226692__.RAST.CDS.4579

79. 3-oxoacyl-[acyl-carrier-protein] synthase (n-C6:0) (3OAS60), EC 2.3.1.41
   Butyryl-ACP (n-C4:0ACP) + proton + Malonyl-[acyl-carrier protein] -> 3-Oxohexanoyl-[acyl-carrier protein] + acyl carrier protein + Carbon dioxide  (cytosol)
   Genes: (Escherichia_coli_O104_H4_str_LB226692__.RAST.CDS.4581 and Escherichia_coli_O104_H4_str_LB226692__.RAST.CDS.4577) or Escherichia_coli_O104_H4_str_LB226692__.RAST.CDS.3090

80. 3-oxoacyl-[acyl-carrier-protein] reductase (n-C6:0) (3OAR60), EC 1.1.1.100
   3-Oxohexanoyl-[acyl-carrier protein] + proton + Nicotinamide adenine dinucleotide phosphate - reduced <-> (R)-3-Hydroxyhexanoyl-[acyl-carrier protein] + Nicotinamide adenine dinucleotide phosphate  (cytosol)
   Genes: Escherichia_coli_O104_H4_str_LB226692__.RAST.CDS.4579

81. 3-hydroxyacyl-[acyl-carrier-protein] dehydratase (n-C6:0) (3HAD60), EC 4.2.1.59
   (R)-3-Hydroxyhexanoyl-[acyl-carrier protein] -> Water + trans-Hex-2-enoyl-[acyl-carrier protein]  (cytosol)

82. enoyl-[acyl-carrier-protein] reductase (NADH) (n-C6:0) (EAR60x), EC 1.3.1.9
   proton + Nicotinamide adenine dinucleotide - reduced + trans-Hex-2-enoyl-[acyl-carrier protein] -> Hexanoyl-ACP (n-C6:0ACP) + Nicotinamide adenine dinucleotide  (cytosol)
   Genes: Escherichia_coli_O104_H4_str_LB226692__.RAST.CDS.4326

83. 3-oxoacyl-[acyl-carrier-protein] synthase (n-C8:0) (3OAS80), EC 2.3.1.41
   proton + Hexanoyl-ACP (n-C6:0ACP) + Malonyl-[acyl-carrier protein] -> 3-Oxooctanoyl-[acyl-carrier protein] + acyl carrier protein + Carbon dioxide  (cytosol)
   Genes: (Escherichia_coli_O104_H4_str_LB226692__.RAST.CDS.4577 and Escherichia_coli_O104_H4_str_LB226692__.RAST.CDS.4581) or Escherichia_coli_O104_H4_str_LB226692__.RAST.CDS.3090

84. 3-oxoacyl-[acyl-carrier-protein] reductase (n-C8:0) (3OAR80), EC 1.1.1.100
   3-Oxooctanoyl-[acyl-carrier protein] + proton + Nicotinamide adenine dinucleotide phosphate - reduced <-> (R)-3-Hydroxyoctanoyl-[acyl-carrier protein] + Nicotinamide adenine dinucleotide phosphate  (cytosol)
   Genes: Escherichia_coli_O104_H4_str_LB226692__.RAST.CDS.4579

85. 3-hydroxyacyl-[acyl-carrier-protein] dehydratase (n-C8:0) (3HAD80), EC 4.2.1.59
   (R)-3-Hydroxyoctanoyl-[acyl-carrier protein] -> Water + trans-Oct-2-enoyl-[acyl-carrier protein]  (cytosol)

86. enoyl-[acyl-carrier-protein] reductase (NADH) (n-C8:0) (EAR80x), EC 1.3.1.9
   proton + Nicotinamide adenine dinucleotide - reduced + trans-Oct-2-enoyl-[acyl-carrier protein] -> Nicotinamide adenine dinucleotide + Octanoyl-ACP (n-C8:0ACP)  (cytosol)
   Genes: Escherichia_coli_O104_H4_str_LB226692__.RAST.CDS.4326

87. 6-methyl-heptanoyl-ACPmalonyl-[acyl-carrier-protein] C-acyltransferase (decarboxylating) (3OAS6M7), EC 2.3.1.41
   6-methyl-heptanoyl-ACP + proton + Malonyl-[acyl-carrier protein] -> 8-methyl-3-oxo-nonanoyl-ACP + acyl carrier protein + Carbon dioxide  (cytosol)
   Genes: Escherichia_coli_O104_H4_str_LB226692__.RAST.CDS.4577 and Escherichia_coli_O104_H4_str_LB226692__.RAST.CDS.4581

88. 8-methyl-3-oxo-nonanoyl-ACPNADP+ oxidoreductase (3OAR8M9), EC 1.1.1.100
   8-methyl-3-oxo-nonanoyl-ACP + proton + Nicotinamide adenine dinucleotide phosphate - reduced <-> 8-methyl-3-hydroxy-nonanoyl-ACP + Nicotinamide adenine dinucleotide phosphate  (cytosol)
   Genes: Escherichia_coli_O104_H4_str_LB226692__.RAST.CDS.4579

89. 8-methyl-nonanoyl-ACPmalonyl-[acyl-carrier-protein] C-acyltransferase (decarboxylating) (3OAS8M9), EC 2.3.1.41
   8-methyl-nonanoyl-ACP + proton + Malonyl-[acyl-carrier protein] -> 10-methyl-3-oxo-undecanoyl-ACP + acyl carrier protein + Carbon dioxide  (cytosol)
   Genes: Escherichia_coli_O104_H4_str_LB226692__.RAST.CDS.4577 and Escherichia_coli_O104_H4_str_LB226692__.RAST.CDS.4581

90. 10-methyl-3-oxo-undecanoyl-ACPNADP+ oxidoreductase (3OAR10M11), EC 1.1.1.100
   10-methyl-3-oxo-undecanoyl-ACP + proton + Nicotinamide adenine dinucleotide phosphate - reduced <-> 10-methyl-3-hydroxy-undecanoyl-ACP + Nicotinamide adenine dinucleotide phosphate  (cytosol)
   Genes: Escherichia_coli_O104_H4_str_LB226692__.RAST.CDS.4579

91. beta-ketoacyl-ACP synthase (KAS14), EC 2.3.1.41
   Acetyl-ACP + proton + Malonyl-[acyl-carrier protein] -> acyl carrier protein + Acetoacetyl-ACP + Carbon dioxide  (cytosol)
   Genes: (Escherichia_coli_O104_H4_str_LB226692__.RAST.CDS.4581 and Escherichia_coli_O104_H4_str_LB226692__.RAST.CDS.4577) or Escherichia_coli_O104_H4_str_LB226692__.RAST.CDS.3090

92. 3-oxoacyl-[acyl-carrier-protein] reductase (n-C4:0) (3OAR40), EC 1.1.1.100
   Acetoacetyl-ACP + proton + Nicotinamide adenine dinucleotide phosphate - reduced <-> (3R)-3-Hydroxyacyl-[acyl-carrier protein] + Nicotinamide adenine dinucleotide phosphate  (cytosol)
   Genes: Escherichia_coli_O104_H4_str_LB226692__.RAST.CDS.4579

93. 3-hydroxyacyl-[acyl-carrier-protein] dehydratase (n-C4:0) (3HAD40), EC 4.2.1.59
   (3R)-3-Hydroxyacyl-[acyl-carrier protein] -> But-2-enoyl-[acyl-carrier protein] + Water  (cytosol)

94. enoyl-[acyl-carrier-protein] reductase (NADH) (n-C4:0) (EAR40x), EC 1.3.1.9
   But-2-enoyl-[acyl-carrier protein] + proton + Nicotinamide adenine dinucleotide - reduced -> Butyryl-ACP (n-C4:0ACP) + Nicotinamide adenine dinucleotide  (cytosol)
   Genes: Escherichia_coli_O104_H4_str_LB226692__.RAST.CDS.4326

95. 12-methyl-trans-tridec-2-enoyl-ACPNAD+ oxidoreductase (A-specific) (EAR12M13x), EC 1.3.1.9
   12-methyl-trans-tridec-2-enoyl-ACP + proton + Nicotinamide adenine dinucleotide - reduced -> 12-methyl-tridecanoyl-ACP + Nicotinamide adenine dinucleotide  (cytosol)
   Genes: Escherichia_coli_O104_H4_str_LB226692__.RAST.CDS.4326

96. 14-methyl-trans-pentadec-2-enoyl-ACPNAD+ oxidoreductase (A-specific) (EAR14M15x), EC 1.3.1.9
   14-methyl-trans-pentadec-2-enoyl-ACP + proton + Nicotinamide adenine dinucleotide - reduced -> 14-methyl-pentadecanoyl-ACP + Nicotinamide adenine dinucleotide  (cytosol)
   Genes: Escherichia_coli_O104_H4_str_LB226692__.RAST.CDS.4326

97. 4-methyl-trans-pent-2-enoyl-ACPNAD+ oxidoreductase (A-specific) (EAR4M5x), EC 1.3.1.9
   4-methyl-trans-pent-2-enoyl-ACP + proton + Nicotinamide adenine dinucleotide - reduced -> 4-methyl-pentanoyl-ACP + Nicotinamide adenine dinucleotide  (cytosol)
   Genes: Escherichia_coli_O104_H4_str_LB226692__.RAST.CDS.4326

98. 6-methyl-trans-hept-2-enoyl-ACPNAD+ oxidoreductase (A-specific) (EAR6M7x), EC 1.3.1.9
   6-methyl-trans-hept-2-enoyl-ACP + proton + Nicotinamide adenine dinucleotide - reduced -> 6-methyl-heptanoyl-ACP + Nicotinamide adenine dinucleotide  (cytosol)
   Genes: Escherichia_coli_O104_H4_str_LB226692__.RAST.CDS.4326

99. 8-methyl-trans-non-2-enoyl-ACPNAD+ oxidoreductase (A-specific) (EAR8M9x), EC 1.3.1.9
   8-methyl-trans-non-2-enoyl-ACP + proton + Nicotinamide adenine dinucleotide - reduced -> 8-methyl-nonanoyl-ACP + Nicotinamide adenine dinucleotide  (cytosol)
   Genes: Escherichia_coli_O104_H4_str_LB226692__.RAST.CDS.4326

100. 3-hydroxyacyl-CoA dehydratase (3-hydroxyisobutyryl-CoA) (ECOAH12), EC 4.2.1.17
   2-Methylprop-2-enoyl-CoA + Water -> (S)-3-Hydroxyisobutyryl-CoA  (cytosol)
   Genes: Escherichia_coli_O104_H4_str_LB226692__.RAST.CDS.3072 or Escherichia_coli_O104_H4_str_LB226692__.RAST.CDS.1303

101. 2-Methylprop-2-enoyl-CoA (2-Methylbut-2-enoyl-CoA) (ECOAH9), EC 4.2.1.17
   2-methylcrotonoyl-CoA(4-) + Water <-> (2S,3S)-3-hydroxy-2-methylbutanoyl-CoA(4-)  (cytosol)
   Genes: Escherichia_coli_O104_H4_str_LB226692__.RAST.CDS.1303 or Escherichia_coli_O104_H4_str_LB226692__.RAST.CDS.3072

102. 3-hydroxyacyl-CoA dehydrogenase (2-Methylacetoacetyl-CoA) (HACD9), EC 1.1.1.35
   (2S,3S)-3-hydroxy-2-methylbutanoyl-CoA(4-) + Nicotinamide adenine dinucleotide <-> 2-methylacetoacetyl-CoA(4-) + proton + Nicotinamide adenine dinucleotide - reduced  (cytosol)
   Genes: unknown gene and (Escherichia_coli_O104_H4_str_LB226692__.RAST.CDS.3072 or Escherichia_coli_O104_H4_str_LB226692__.RAST.CDS.1303)

103. Fatty-Acid- Coenzyme A Ligase (Tetradecanoate) (FACOAL140i), EC 6.2.1.3
   ATP + Coenzyme A + tetradecanoate (n-C14:0) -> AMP + Diphosphate + Tetradecanoyl-CoA (n-C14:0CoA)  (cytosol)
   Genes: Escherichia_coli_O104_H4_str_LB226692__.RAST.CDS.3720

104. C160 Fatty Acid Activation (FACOAL160i), EC 6.2.1.3
   ATP + Coenzyme A + Hexadecanoate (n-C16:0) -> AMP + Palmitoyl-CoA (n-C16:0CoA) + Diphosphate  (cytosol)
   Genes: Escherichia_coli_O104_H4_str_LB226692__.RAST.CDS.3720

105. Fatty-Acid- Coenzyme A Ligase (Hexadecenoate) (FACOAL161)
   ATP + Coenzyme A + Hexadecenoate (n-C16:1) <-> AMP + Hexadecenoyl-CoA (n-C16:1CoA) + Diphosphate  (cytosol)
   Genes: Escherichia_coli_O104_H4_str_LB226692__.RAST.CDS.3720

106. C180 Fatty Acid Activation (FACOAL180i), EC 6.2.1.3
   ATP + Coenzyme A + octadecanoate (n-C18:0) -> AMP + Diphosphate + Stearoyl-CoA (n-C18:0CoA)  (cytosol)
   Genes: Escherichia_coli_O104_H4_str_LB226692__.RAST.CDS.3720

107. C181 Fatty Acid Activation (FACOAL181i), EC 6.2.1.3
   ATP + Coenzyme A + octadecenoate (n-C18:1) -> AMP + Octadecenoyl-CoA (n-C18:1CoA) + Diphosphate  (cytosol)
   Genes: Escherichia_coli_O104_H4_str_LB226692__.RAST.CDS.3720

108. fatty-acid--CoA ligase (ANTEISO15) (FACOALAI15), EC 6.2.1.3
   ATP + Coenzyme A + Fatty acid (Anteiso-C15:0) <-> fa4coa,Anteiso-C15:0 CoA Anteisopentadecanoyl-CoA + AMP + Diphosphate  (cytosol)
   Genes: Escherichia_coli_O104_H4_str_LB226692__.RAST.CDS.3720

109. fatty-acid--CoA ligase (ANTEISO17) (FACOALAI17), EC 6.2.1.3
   ATP + Coenzyme A + Fatty acid (Anteiso-C17:0) <-> fa12coa,Anteiso-C17:0 CoA Anteisoheptadecanoyl-CoA + AMP + Diphosphate  (cytosol)
   Genes: Escherichia_coli_O104_H4_str_LB226692__.RAST.CDS.3720

110. fatty-acid--CoA ligase (ISO14) (FACOALI14), EC 6.2.1.3
   ATP + Coenzyme A + Fatty acid (Iso-C14:0) <-> AMP + fa1coa,Iso-C14:0 CoA Isotetradecanoyl-CoA + Diphosphate  (cytosol)
   Genes: Escherichia_coli_O104_H4_str_LB226692__.RAST.CDS.3720

111. fatty-acid--CoA ligase (ISO15) (FACOALI15), EC 6.2.1.3
   ATP + Coenzyme A + Fatty acid (Iso-C15:0) <-> AMP + fa3coa,Iso-C15:0 CoA Isopentadecanoyl-CoA + Diphosphate  (cytosol)
   Genes: Escherichia_coli_O104_H4_str_LB226692__.RAST.CDS.3720

112. fatty-acid--CoA ligase (ISO16) (FACOALI16), EC 6.2.1.3
   ATP + Coenzyme A + Fatty acid (iso-C16:0) <-> AMP + fa6coa,Iso-C16:0 CoA Isohexadecanoyl-CoA + Diphosphate  (cytosol)
   Genes: Escherichia_coli_O104_H4_str_LB226692__.RAST.CDS.3720

113. fatty-acid--CoA ligase (ISO17) (FACOALI17), EC 6.2.1.3
   ATP + Coenzyme A + Fatty acid (Iso-C17:0) <-> AMP + fa11coa, Iso-C17:0 CoA Isoheptadecanoyl-CoA + Diphosphate  (cytosol)
   Genes: Escherichia_coli_O104_H4_str_LB226692__.RAST.CDS.3720

114. 3-hydroxyacyl-CoA dehydrogenase (acetoacetyl-CoA) (HACD1), EC 1.1.1.35
   Acetoacetyl-CoA + proton + Nicotinamide adenine dinucleotide - reduced <-> (S)-3-hydroxybutanoyl-CoA(4-) + Nicotinamide adenine dinucleotide  (cytosol)
   Genes: (Escherichia_coli_O104_H4_str_LB226692__.RAST.CDS.3072 or Escherichia_coli_O104_H4_str_LB226692__.RAST.CDS.1303) and unknown gene

115. 3-hydroxyacyl-CoA dehydratase (3-hydroxybutanoyl-CoA) (ECOAH1), EC 4.2.1.17
   (S)-3-hydroxybutanoyl-CoA(4-) <-> crotonoyl-CoA(4-) + Water  (cytosol)
   Genes: Escherichia_coli_O104_H4_str_LB226692__.RAST.CDS.1303 or Escherichia_coli_O104_H4_str_LB226692__.RAST.CDS.3072

116. 3-hydroxyacyl-CoA dehydrogenase (3-oxohexanoyl-CoA) (HACD2), EC 1.1.1.35
   3-Oxohexanoyl-CoA + proton + Nicotinamide adenine dinucleotide - reduced <-> (S)-3-Hydroxyhexanoyl-CoA + Nicotinamide adenine dinucleotide  (cytosol)
   Genes: unknown gene and (Escherichia_coli_O104_H4_str_LB226692__.RAST.CDS.1303 or Escherichia_coli_O104_H4_str_LB226692__.RAST.CDS.3072)

117. 3-hydroxyacyl-CoA dehydrogenase (3-oxooctanoyl-CoA) (HACD3), EC 1.1.1.35
   3-Oxooctanoyl-CoA + proton + Nicotinamide adenine dinucleotide - reduced <-> (S)-3-Hydroxyoctanoyl-CoA + Nicotinamide adenine dinucleotide  (cytosol)
   Genes: (Escherichia_coli_O104_H4_str_LB226692__.RAST.CDS.1303 or Escherichia_coli_O104_H4_str_LB226692__.RAST.CDS.3072) and unknown gene

118. 3-hydroxyacyl-CoA dehydratase (3-hydroxyoctanoyl-CoA) (ECOAH3), EC 4.2.1.17
   (S)-3-Hydroxyoctanoyl-CoA <-> Water + trans-Oct-2-enoyl-CoA  (cytosol)
   Genes: Escherichia_coli_O104_H4_str_LB226692__.RAST.CDS.1303 or Escherichia_coli_O104_H4_str_LB226692__.RAST.CDS.3072

119. 3-hydroxyacyl-CoA dehydrogenase (3-oxodecanoyl-CoA) (HACD4), EC 1.1.1.35
   3-Oxodecanoyl-CoA + proton + Nicotinamide adenine dinucleotide - reduced <-> (S)-3-Hydroxydecanoyl-CoA + Nicotinamide adenine dinucleotide  (cytosol)
   Genes: unknown gene and (Escherichia_coli_O104_H4_str_LB226692__.RAST.CDS.1303 or Escherichia_coli_O104_H4_str_LB226692__.RAST.CDS.3072)

120. 3-hydroxyacyl-CoA dehydratase (3-hydroxydecanoyl-CoA) (ECOAH4), EC 4.2.1.17
   (S)-3-Hydroxydecanoyl-CoA <-> trans-Dec-2-enoyl-CoA + Water  (cytosol)
   Genes: Escherichia_coli_O104_H4_str_LB226692__.RAST.CDS.1303 or Escherichia_coli_O104_H4_str_LB226692__.RAST.CDS.3072

121. 3-hydroxyacyl-CoA dehydrogenase (3-oxododecanoyl-CoA) (HACD5), EC 1.1.1.35
   3-Oxododecanoyl-CoA + proton + Nicotinamide adenine dinucleotide - reduced <-> (S)-3-Hydroxydodecanoyl-CoA + Nicotinamide adenine dinucleotide  (cytosol)
   Genes: unknown gene and (Escherichia_coli_O104_H4_str_LB226692__.RAST.CDS.1303 or Escherichia_coli_O104_H4_str_LB226692__.RAST.CDS.3072)

122. 3-hydroxyacyl-CoA dehydratase (3-hydroxydodecanoyl-CoA) (ECOAH5), EC 4.2.1.17
   (S)-3-Hydroxydodecanoyl-CoA <-> trans-Dodec-2-enoyl-CoA + Water  (cytosol)
   Genes: Escherichia_coli_O104_H4_str_LB226692__.RAST.CDS.1303 or Escherichia_coli_O104_H4_str_LB226692__.RAST.CDS.3072

123. 3-hydroxyacyl-CoA dehydrogenase (3-oxotetradecanoyl-CoA) (HACD6), EC 1.1.1.35
   3-Oxotetradecanoyl-CoA + proton + Nicotinamide adenine dinucleotide - reduced <-> (S)-3-Hydroxytetradecanoyl-CoA + Nicotinamide adenine dinucleotide  (cytosol)
   Genes: unknown gene and (Escherichia_coli_O104_H4_str_LB226692__.RAST.CDS.1303 or Escherichia_coli_O104_H4_str_LB226692__.RAST.CDS.3072)

124. 3-hydroxyacyl-CoA dehydratase (3-hydroxytetradecanoyl-CoA) (ECOAH6), EC 4.2.1.17
   (S)-3-Hydroxytetradecanoyl-CoA <-> Water + trans-Tetradec-2-enoyl-CoA  (cytosol)
   Genes: Escherichia_coli_O104_H4_str_LB226692__.RAST.CDS.1303 or Escherichia_coli_O104_H4_str_LB226692__.RAST.CDS.3072

125. 3-hydroxyacyl-CoA dehydrogenase (3-oxohexadecanoyl-CoA) (HACD7), EC 1.1.1.35
   3-oxopalmitoyl-CoA(4-) + proton + Nicotinamide adenine dinucleotide - reduced <-> (S)-3-Hydroxyhexadecanoyl-CoA + Nicotinamide adenine dinucleotide  (cytosol)
   Genes: unknown gene and (Escherichia_coli_O104_H4_str_LB226692__.RAST.CDS.3072 or Escherichia_coli_O104_H4_str_LB226692__.RAST.CDS.1303)

126. 3-hydroxyacyl-CoA dehydratase (3-hydroxyhexadecanoyl-CoA) (ECOAH7), EC 4.2.1.17
   (S)-3-Hydroxyhexadecanoyl-CoA <-> Water + trans-Hexadec-2-enoyl-CoA  (cytosol)
   Genes: Escherichia_coli_O104_H4_str_LB226692__.RAST.CDS.1303 or Escherichia_coli_O104_H4_str_LB226692__.RAST.CDS.3072

127. 3-hydroxyadipyl-CoA dehydrogenase (NADH) (HADPCOADH3), EC 1.1.1.35
   (3S)-3-Hydroxyadipyl-CoA + Nicotinamide adenine dinucleotide -> proton + Nicotinamide adenine dinucleotide - reduced + 3-Oxoadipyl-CoA  (cytosol)
   Genes: unknown gene and (Escherichia_coli_O104_H4_str_LB226692__.RAST.CDS.1303 or Escherichia_coli_O104_H4_str_LB226692__.RAST.CDS.3072)